AGORA2 Porphyromonas uenonis 60 3: Tryptophan metabolism
Organism: Porphyromonas uenonis 60 3
4 reactions and 2 genes.
Reactions are grouped by the subsystem they have in other AGORA2 strains.

- 2 Acetyl-CoA <-> Acetoacetyl-CoA + CoA in the cytoplasm. Acetyl Coenzyme A C-Acetyltransferase (EC 2.3.1.9), no gene assigned.
- chorismate + L-glutamine -> anthranilate + L-glutamate + H+ + Pyruvate in the cytoplasm. anthranilate synthase (EC 4.1.3.27), encoded by 596327.3.25_2.peg.
- H2O + L-tryptophan <-> Indole + Ammonium + Pyruvate in the cytoplasm. Tryptophanase (L-tryptophan) (EC 4.1.99.1), no gene assigned.
- chorismate + Ammonium -> anthranilate + H2O + H+ + Pyruvate in the cytoplasm. anthranilate synthase 2 (EC 4.1.3.27), encoded by 596327.3.peg.25.